One subsystem of modelKMX_SOD (edkerk/pcSecYeastSpecies), a genome-scale metabolic model of an organism or community that the file does not name: 21468 reactions and 269 genes (part 90 of 97).
The model file names no subsystems; reactions are grouped by the subsystem or pathway that their identifiers have in BiGG, VMH, KEGG or MetaCyc, so a group may be only a fragment of its pathway.

19189. symport: ethanolamine, H+ [e]<=>[c]
   H+ [cytoplasm] + ethanolamine [cytoplasm] => H+ [extracellular] + ethanolamine [extracellular]
   Genes: KLMA_10394

19190. symport: ethanolamine, H+ [e]<=>[c]
   H+ [extracellular] + ethanolamine [extracellular] => H+ [cytoplasm] + ethanolamine [cytoplasm]
   Genes: KLMA_10071

19191. symport: ethanolamine, H+ [e]<=>[c]
   H+ [cytoplasm] + ethanolamine [cytoplasm] => H+ [extracellular] + ethanolamine [extracellular]
   Genes: KLMA_10071

19192. symport: ethanolamine, H+ [e]<=>[c]
   H+ [extracellular] + ethanolamine [extracellular] => H+ [cytoplasm] + ethanolamine [cytoplasm]
   Genes: KLMA_80054

19193. symport: ethanolamine, H+ [e]<=>[c]
   H+ [cytoplasm] + ethanolamine [cytoplasm] => H+ [extracellular] + ethanolamine [extracellular]
   Genes: KLMA_80054

19194. symport: ethanolamine, H+ [e]<=>[c]
   H+ [extracellular] + ethanolamine [extracellular] => H+ [cytoplasm] + ethanolamine [cytoplasm]
   Genes: KLMA_50232

19195. symport: ethanolamine, H+ [e]<=>[c]
   H+ [cytoplasm] + ethanolamine [cytoplasm] => H+ [extracellular] + ethanolamine [extracellular]
   Genes: KLMA_50232

19196. symport: ethanolamine, H+ [e]<=>[c]
   H+ [extracellular] + ethanolamine [extracellular] => H+ [cytoplasm] + ethanolamine [cytoplasm]
   Genes: KLMA_10532

19197. symport: ethanolamine, H+ [e]<=>[c]
   H+ [cytoplasm] + ethanolamine [cytoplasm] => H+ [extracellular] + ethanolamine [extracellular]
   Genes: KLMA_10532

19198. symport: glycerol vs H+ [e]=>[c]
   H+ [extracellular] + glycerol [extracellular] => H+ [cytoplasm] + glycerol [cytoplasm]
   Genes: KLMA_60361

19199. symport: glycerol, H+ [e]<=>[c]
   H+ [cytoplasm] + glycerol [cytoplasm] => H+ [extracellular] + glycerol [extracellular]
   Genes: KLMA_50362

19200. symport: glycerol, H+ [e]<=>[c]
   H+ [extracellular] + glycerol [extracellular] => H+ [cytoplasm] + glycerol [cytoplasm]
   Genes: KLMA_50362

19201. symport: glycerol, H+ [e]<=>[c]
   H+ [cytoplasm] + glycerol [cytoplasm] => H+ [extracellular] + glycerol [extracellular]
   Genes: KLMA_20402

19202. symport: glycerol, H+ [e]<=>[c]
   H+ [extracellular] + glycerol [extracellular] => H+ [cytoplasm] + glycerol [cytoplasm]
   Genes: KLMA_20402

19203. symport: glycerol, H+ [e]<=>[c]
   H+ [cytoplasm] + glycerol [cytoplasm] => H+ [extracellular] + glycerol [extracellular]
   Genes: KLMA_20580

19204. symport: glycerol, H+ [e]<=>[c]
   H+ [extracellular] + glycerol [extracellular] => H+ [cytoplasm] + glycerol [cytoplasm]
   Genes: KLMA_20580

19205. symport: glycerol, H+ [e]<=>[c]
   H+ [cytoplasm] + glycerol [cytoplasm] => H+ [extracellular] + glycerol [extracellular]
   Genes: KLMA_70050

19206. symport: glycerol, H+ [e]<=>[c]
   H+ [extracellular] + glycerol [extracellular] => H+ [cytoplasm] + glycerol [cytoplasm]
   Genes: KLMA_70050

19207. symport: glycerol, H+ [e]<=>[c]
   H+ [cytoplasm] + glycerol [cytoplasm] => H+ [extracellular] + glycerol [extracellular]
   Genes: KLMA_20830

19208. symport: glycerol, H+ [e]<=>[c]
   H+ [extracellular] + glycerol [extracellular] => H+ [cytoplasm] + glycerol [cytoplasm]
   Genes: KLMA_20830

19209. symport: glycerol, H+ [e]<=>[c]
   H+ [cytoplasm] + glycerol [cytoplasm] => H+ [extracellular] + glycerol [extracellular]
   Genes: KLMA_30010

19210. symport: glycerol, H+ [e]<=>[c]
   H+ [extracellular] + glycerol [extracellular] => H+ [cytoplasm] + glycerol [cytoplasm]
   Genes: KLMA_30010

19211. symport: glycerol, H+ [e]<=>[c]
   H+ [cytoplasm] + glycerol [cytoplasm] => H+ [extracellular] + glycerol [extracellular]
   Genes: KLMA_30728

19212. symport: glycerol, H+ [e]<=>[c]
   H+ [extracellular] + glycerol [extracellular] => H+ [cytoplasm] + glycerol [cytoplasm]
   Genes: KLMA_30728

19213. symport: glycerol, H+ [e]<=>[c]
   H+ [cytoplasm] + glycerol [cytoplasm] => H+ [extracellular] + glycerol [extracellular]
   Genes: KLMA_80005

19214. symport: glycerol, H+ [e]<=>[c]
   H+ [extracellular] + glycerol [extracellular] => H+ [cytoplasm] + glycerol [cytoplasm]
   Genes: KLMA_80005

19215. symport: glycerol, H+ [e]<=>[c]
   H+ [cytoplasm] + glycerol [cytoplasm] => H+ [extracellular] + glycerol [extracellular]
   Genes: KLMA_20638

19216. symport: glycerol, H+ [e]<=>[c]
   H+ [extracellular] + glycerol [extracellular] => H+ [cytoplasm] + glycerol [cytoplasm]
   Genes: KLMA_20638

19217. symport: glycerol, H+ [e]<=>[c]
   H+ [cytoplasm] + glycerol [cytoplasm] => H+ [extracellular] + glycerol [extracellular]
   Genes: KLMA_50363

19218. symport: glycerol, H+ [e]<=>[c]
   H+ [extracellular] + glycerol [extracellular] => H+ [cytoplasm] + glycerol [cytoplasm]
   Genes: KLMA_50363

19219. symport: glycerol, H+ [e]<=>[c]
   H+ [cytoplasm] + glycerol [cytoplasm] => H+ [extracellular] + glycerol [extracellular]
   Genes: KLMA_10545

19220. symport: glycerol, H+ [e]<=>[c]
   H+ [extracellular] + glycerol [extracellular] => H+ [cytoplasm] + glycerol [cytoplasm]
   Genes: KLMA_10545

19221. symport: glycerol, H+ [e]<=>[c]
   H+ [cytoplasm] + glycerol [cytoplasm] => H+ [extracellular] + glycerol [extracellular]
   Genes: KLMA_50364

19222. symport: glycerol, H+ [e]<=>[c]
   H+ [extracellular] + glycerol [extracellular] => H+ [cytoplasm] + glycerol [cytoplasm]
   Genes: KLMA_50364

19223. symport: glycerol, H+ [e]<=>[c]
   H+ [cytoplasm] + glycerol [cytoplasm] => H+ [extracellular] + glycerol [extracellular]
   Genes: KLMA_60507

19224. symport: glycerol, H+ [e]<=>[c]
   H+ [extracellular] + glycerol [extracellular] => H+ [cytoplasm] + glycerol [cytoplasm]
   Genes: KLMA_60507

19225. symport: glycerol, H+ [e]<=>[c]
   H+ [cytoplasm] + glycerol [cytoplasm] => H+ [extracellular] + glycerol [extracellular]
   Genes: KLMA_30607

19226. symport: glycerol, H+ [e]<=>[c]
   H+ [extracellular] + glycerol [extracellular] => H+ [cytoplasm] + glycerol [cytoplasm]
   Genes: KLMA_30607

19227. symport: glycerol, H+ [e]<=>[c]
   H+ [cytoplasm] + glycerol [cytoplasm] => H+ [extracellular] + glycerol [extracellular]
   Genes: KLMA_60180

19228. symport: glycerol, H+ [e]<=>[c]
   H+ [extracellular] + glycerol [extracellular] => H+ [cytoplasm] + glycerol [cytoplasm]
   Genes: KLMA_60180

19229. symport: glycerol, H+ [e]<=>[c]
   H+ [cytoplasm] + glycerol [cytoplasm] => H+ [extracellular] + glycerol [extracellular]
   Genes: KLMA_70145

19230. symport: glycerol, H+ [e]<=>[c]
   H+ [extracellular] + glycerol [extracellular] => H+ [cytoplasm] + glycerol [cytoplasm]
   Genes: KLMA_70145

19231. symport: glycerol, H+ [e]<=>[c]
   H+ [cytoplasm] + glycerol [cytoplasm] => H+ [extracellular] + glycerol [extracellular]
   Genes: KLMA_80101

19232. symport: glycerol, H+ [e]<=>[c]
   H+ [extracellular] + glycerol [extracellular] => H+ [cytoplasm] + glycerol [cytoplasm]
   Genes: KLMA_80101

19233. symport: glycerol, H+ [e]<=>[c]
   H+ [cytoplasm] + glycerol [cytoplasm] => H+ [extracellular] + glycerol [extracellular]
   Genes: KLMA_10546

19234. symport: glycerol, H+ [e]<=>[c]
   H+ [extracellular] + glycerol [extracellular] => H+ [cytoplasm] + glycerol [cytoplasm]
   Genes: KLMA_10546

19235. symport: glycerol, H+ [e]<=>[c]
   H+ [cytoplasm] + glycerol [cytoplasm] => H+ [extracellular] + glycerol [extracellular]
   Genes: KLMA_10547

19236. symport: glycerol, H+ [e]<=>[c]
   H+ [extracellular] + glycerol [extracellular] => H+ [cytoplasm] + glycerol [cytoplasm]
   Genes: KLMA_10547

19237. symport: glycerol, H+ [e]<=>[c]
   H+ [cytoplasm] + glycerol [cytoplasm] => H+ [extracellular] + glycerol [extracellular]
   Genes: KLMA_50032

19238. symport: glycerol, H+ [e]<=>[c]
   H+ [extracellular] + glycerol [extracellular] => H+ [cytoplasm] + glycerol [cytoplasm]
   Genes: KLMA_50032

19239. symport: glycerol, H+ [e]<=>[c]
   H+ [cytoplasm] + glycerol [cytoplasm] => H+ [extracellular] + glycerol [extracellular]
   Genes: KLMA_80389

19240. symport: glycerol, H+ [e]<=>[c]
   H+ [extracellular] + glycerol [extracellular] => H+ [cytoplasm] + glycerol [cytoplasm]
   Genes: KLMA_80389

19241. symport: glycerol, H+ [e]<=>[c]
   H+ [cytoplasm] + glycerol [cytoplasm] => H+ [extracellular] + glycerol [extracellular]
   Genes: KLMA_70003

19242. symport: glycerol, H+ [e]<=>[c]
   H+ [extracellular] + glycerol [extracellular] => H+ [cytoplasm] + glycerol [cytoplasm]
   Genes: KLMA_70003

19243. symport: glycerol, H+ [e]<=>[c]
   H+ [cytoplasm] + glycerol [cytoplasm] => H+ [extracellular] + glycerol [extracellular]
   Genes: KLMA_80273

19244. symport: glycerol, H+ [e]<=>[c]
   H+ [extracellular] + glycerol [extracellular] => H+ [cytoplasm] + glycerol [cytoplasm]
   Genes: KLMA_80273

19245. symport: glycerol, H+ [e]<=>[c]
   H+ [cytoplasm] + glycerol [cytoplasm] => H+ [extracellular] + glycerol [extracellular]
   Genes: KLMA_50360

19246. symport: glycerol, H+ [e]<=>[c]
   H+ [extracellular] + glycerol [extracellular] => H+ [cytoplasm] + glycerol [cytoplasm]
   Genes: KLMA_50360

19247. symport: glycerol, H+ [e]<=>[c]
   H+ [cytoplasm] + glycerol [cytoplasm] => H+ [extracellular] + glycerol [extracellular]
   Genes: KLMA_50361

19248. symport: glycerol, H+ [e]<=>[c]
   H+ [extracellular] + glycerol [extracellular] => H+ [cytoplasm] + glycerol [cytoplasm]
   Genes: KLMA_50361

19249. diffusion: glycerol [e]<=>[c]
   glycerol [cytoplasm] => glycerol [extracellular]
   Genes: KLMA_80411

19250. diffusion: glycerol [e]<=>[c]
   glycerol [extracellular] => glycerol [cytoplasm]
   Genes: KLMA_80411

19251. symport: H+, iron [e]=>[c]
   H+ [extracellular] + iron [extracellular] => H+ [cytoplasm] + iron [cytoplasm]
   Genes: KLMA_40419

19252. antiport: H+ vs iron [c]<=>[e]
   H+ [extracellular] + iron [cytoplasm] => H+ [cytoplasm] + iron [extracellular]
   Genes: KLMA_60531

19253. symport: H+, iron [e]=>[c]
   H+ [extracellular] + iron [extracellular] => H+ [cytoplasm] + iron [cytoplasm]
   Genes: KLMA_30583

19254. antiport: H+ vs iron [c]<=>[e]
   H+ [extracellular] + iron [cytoplasm] => H+ [cytoplasm] + iron [extracellular]
   Genes: KLMA_80106

19255. symport: H+, iron [e]=>[c]
   H+ [extracellular] + iron [extracellular] => H+ [cytoplasm] + iron [cytoplasm]
   Genes: KLMA_20690

19256. antiport: H+ vs iron [c]<=>[e]
   H+ [extracellular] + iron [cytoplasm] => H+ [cytoplasm] + iron [extracellular]
   Genes: KLMA_60041

19257. symport: H+, iron [e]=>[c]
   H+ [extracellular] + iron [extracellular] => H+ [cytoplasm] + iron [cytoplasm]
   Genes: KLMA_40070

19258. antiport: H+ vs iron [c]<=>[e]
   H+ [extracellular] + iron [cytoplasm] => H+ [cytoplasm] + iron [extracellular]
   Genes: KLMA_30093

19259. antiport: H+ vs iron [c]<=>[e]
   H+ [cytoplasm] + iron [extracellular] => H+ [extracellular] + iron [cytoplasm]
   Genes: KLMA_60531

19260. antiport: H+ vs iron [c]<=>[e]
   H+ [extracellular] + iron [cytoplasm] => H+ [cytoplasm] + iron [extracellular]
   Genes: KLMA_20795

19261. antiport: H+ vs iron [c]<=>[e]
   H+ [cytoplasm] + iron [extracellular] => H+ [extracellular] + iron [cytoplasm]
   Genes: KLMA_80106

19262. antiport: H+ vs iron [c]<=>[e]
   H+ [extracellular] + iron [cytoplasm] => H+ [cytoplasm] + iron [extracellular]
   Genes: KLMA_20485

19263. antiport: H+ vs iron [c]<=>[e]
   H+ [cytoplasm] + iron [extracellular] => H+ [extracellular] + iron [cytoplasm]
   Genes: KLMA_60041

19264. antiport: H+ vs iron [c]<=>[e]
   H+ [extracellular] + iron [cytoplasm] => H+ [cytoplasm] + iron [extracellular]
   Genes: KLMA_50433

19265. antiport: H+ vs iron [c]<=>[e]
   H+ [cytoplasm] + iron [extracellular] => H+ [extracellular] + iron [cytoplasm]
   Genes: KLMA_30093

19266. antiport: H+ vs iron [m]<=>[c]
   H+ [mitochondrion] + iron [cytoplasm] => H+ [cytoplasm] + iron [mitochondrion]
   Genes: KLMA_60531

19267. antiport: H+ vs iron [m]<=>[c]
   H+ [cytoplasm] + iron [mitochondrion] => H+ [mitochondrion] + iron [cytoplasm]
   Genes: KLMA_60531

19268. antiport: H+ vs iron [m]<=>[c]
   H+ [mitochondrion] + iron [cytoplasm] => H+ [cytoplasm] + iron [mitochondrion]
   Genes: KLMA_80106

19269. antiport: H+ vs iron [m]<=>[c]
   H+ [cytoplasm] + iron [mitochondrion] => H+ [mitochondrion] + iron [cytoplasm]
   Genes: KLMA_80106

19270. antiport: H+ vs iron [m]<=>[c]
   H+ [mitochondrion] + iron [cytoplasm] => H+ [cytoplasm] + iron [mitochondrion]
   Genes: KLMA_60338

19271. antiport: H+ vs iron [m]<=>[c]
   H+ [cytoplasm] + iron [mitochondrion] => H+ [mitochondrion] + iron [cytoplasm]
   Genes: KLMA_60338

19272. antiport: H+ vs iron [m]<=>[c]
   H+ [mitochondrion] + iron [cytoplasm] => H+ [cytoplasm] + iron [mitochondrion]
   Genes: KLMA_60041

19273. antiport: H+ vs iron [m]<=>[c]
   H+ [cytoplasm] + iron [mitochondrion] => H+ [mitochondrion] + iron [cytoplasm]
   Genes: KLMA_60041

19274. antiport: H+ vs iron [m]<=>[c]
   H+ [mitochondrion] + iron [cytoplasm] => H+ [cytoplasm] + iron [mitochondrion]
   Genes: KLMA_30093

19275. antiport: H+ vs iron [m]<=>[c]
   H+ [cytoplasm] + iron [mitochondrion] => H+ [mitochondrion] + iron [cytoplasm]
   Genes: KLMA_30093

19276. antiport: H+ vs iron [m]<=>[c]
   H+ [mitochondrion] + iron [cytoplasm] => H+ [cytoplasm] + iron [mitochondrion]
   Genes: KLMA_20795

19277. antiport: H+ vs iron [m]<=>[c]
   H+ [cytoplasm] + iron [mitochondrion] => H+ [mitochondrion] + iron [cytoplasm]
   Genes: KLMA_20795

19278. antiport: H+ vs iron [m]<=>[c]
   H+ [mitochondrion] + iron [cytoplasm] => H+ [cytoplasm] + iron [mitochondrion]
   Genes: KLMA_20485

19279. antiport: H+ vs iron [m]<=>[c]
   H+ [cytoplasm] + iron [mitochondrion] => H+ [mitochondrion] + iron [cytoplasm]
   Genes: KLMA_20485

19280. antiport: H+ vs iron [m]<=>[c]
   H+ [mitochondrion] + iron [cytoplasm] => H+ [cytoplasm] + iron [mitochondrion]
   Genes: KLMA_50433

19281. antiport: H+ vs iron [m]<=>[c]
   H+ [cytoplasm] + iron [mitochondrion] => H+ [mitochondrion] + iron [cytoplasm]
   Genes: KLMA_50433

19282. antiport: H+ vs iron [m]<=>[c]
   H+ [mitochondrion] + iron [cytoplasm] => H+ [cytoplasm] + iron [mitochondrion]
   Genes: KLMA_50396

19283. antiport: H+ vs iron [m]<=>[c]
   H+ [cytoplasm] + iron [mitochondrion] => H+ [mitochondrion] + iron [cytoplasm]
   Genes: KLMA_50396

19284. diffusion: iron [e]<=>[c]
   iron [cytoplasm] => iron [extracellular]
   Genes: KLMA_50592

19285. antiport: H+ vs iron [c]<=>[e]
   H+ [cytoplasm] + iron [extracellular] => H+ [extracellular] + iron [cytoplasm]
   Genes: KLMA_20795

19286. diffusion: iron [e]<=>[c]
   iron [cytoplasm] => iron [extracellular]
   Genes: KLMA_10712

19287. antiport: H+ vs iron [c]<=>[e]
   H+ [cytoplasm] + iron [extracellular] => H+ [extracellular] + iron [cytoplasm]
   Genes: KLMA_20485

19288. diffusion: iron [e]<=>[c]
   iron [cytoplasm] => iron [extracellular]
   Genes: KLMA_50274

19289. antiport: H+ vs iron [c]<=>[e]
   H+ [cytoplasm] + iron [extracellular] => H+ [extracellular] + iron [cytoplasm]
   Genes: KLMA_50433

19290. diffusion: iron [e]<=>[c]
   iron [cytoplasm] => iron [extracellular]
   Genes: KLMA_20129

19291. diffusion: iron [e]<=>[c]
   iron [extracellular] => iron [cytoplasm]
   Genes: KLMA_50592

19292. diffusion: iron [e]<=>[c]
   iron [cytoplasm] => iron [extracellular]
   Genes: KLMA_60187

19293. diffusion: iron [e]<=>[c]
   iron [extracellular] => iron [cytoplasm]
   Genes: KLMA_10712

19294. diffusion: iron [e]<=>[c]
   iron [cytoplasm] => iron [extracellular]
   Genes: KLMA_50625

19295. diffusion: iron [e]<=>[c]
   iron [extracellular] => iron [cytoplasm]
   Genes: KLMA_50274

19296. diffusion: iron [e]<=>[c]
   iron [cytoplasm] => iron [extracellular]
   Genes: KLMA_70045

19297. diffusion: iron [e]<=>[c]
   iron [extracellular] => iron [cytoplasm]
   Genes: KLMA_20129

19298. diffusion: iron [e]<=>[c]
   iron [cytoplasm] => iron [extracellular]
   Genes: KLMA_40361

19299. diffusion: iron [e]<=>[c]
   iron [extracellular] => iron [cytoplasm]
   Genes: KLMA_60187

19300. diffusion: iron [e]<=>[c]
   iron [cytoplasm] => iron [extracellular]
   Genes: KLMA_30617

19301. diffusion: iron [e]<=>[c]
   iron [extracellular] => iron [cytoplasm]
   Genes: KLMA_50625

19302. diffusion: iron [e]<=>[c]
   iron [cytoplasm] => iron [extracellular]
   Genes: KLMA_20691

19303. diffusion: iron [e]<=>[c]
   iron [extracellular] => iron [cytoplasm]
   Genes: KLMA_70045

19304. diffusion: iron [e]<=>[c]
   iron [cytoplasm] => iron [extracellular]
   Genes: KLMA_20459

19305. diffusion: iron [e]<=>[c]
   iron [extracellular] => iron [cytoplasm]
   Genes: KLMA_40361

19306. diffusion: iron [e]<=>[c]
   iron [cytoplasm] => iron [extracellular]
   Genes: KLMA_80367

19307. diffusion: iron [e]<=>[c]
   iron [extracellular] => iron [cytoplasm]
   Genes: KLMA_30617

19308. diffusion: iron [e]<=>[c]
   iron [extracellular] => iron [cytoplasm]
   Genes: KLMA_20691

19309. diffusion: iron [e]<=>[c]
   iron [extracellular] => iron [cytoplasm]
   Genes: KLMA_20459

19310. diffusion: iron [e]<=>[c]
   iron [extracellular] => iron [cytoplasm]
   Genes: KLMA_80367

19311. symport: H+, L-alanine [e]=>[c]
   H+ [extracellular] + L-alanine [extracellular] => H+ [cytoplasm] + L-alanine [cytoplasm]
   Genes: KLMA_50040

19312. antiport: H+ vs L-alanine [e]<=>[c]
   L-alanine [cytoplasm] + H+ [extracellular] => H+ [cytoplasm] + L-alanine [extracellular]
   Genes: KLMA_80416

19313. symport: H+, L-alanine [e]=>[c]
   H+ [extracellular] + L-alanine [extracellular] => H+ [cytoplasm] + L-alanine [cytoplasm]
   Genes: KLMA_20833

19314. antiport: H+ vs L-alanine [e]<=>[c]
   L-alanine [cytoplasm] + H+ [extracellular] => H+ [cytoplasm] + L-alanine [extracellular]
   Genes: KLMA_50233

19315. symport: H+, L-alanine [e]=>[c]
   H+ [extracellular] + L-alanine [extracellular] => H+ [cytoplasm] + L-alanine [cytoplasm]
   Genes: KLMA_50637

19316. antiport: H+ vs L-alanine [e]<=>[c]
   L-alanine [cytoplasm] + H+ [extracellular] => H+ [cytoplasm] + L-alanine [extracellular]
   Genes: KLMA_50232

19317. symport: H+, L-alanine [e]=>[c]
   H+ [extracellular] + L-alanine [extracellular] => H+ [cytoplasm] + L-alanine [cytoplasm]
   Genes: KLMA_10106

19318. antiport: H+ vs L-alanine [e]<=>[c]
   L-alanine [cytoplasm] + H+ [extracellular] => H+ [cytoplasm] + L-alanine [extracellular]
   Genes: KLMA_10532

19319. symport: H+, L-alanine [e]=>[c]
   H+ [extracellular] + L-alanine [extracellular] => H+ [cytoplasm] + L-alanine [cytoplasm]
   Genes: KLMA_60074

19320. antiport: H+ vs L-alanine [e]<=>[c]
   L-alanine [cytoplasm] + H+ [extracellular] => H+ [cytoplasm] + L-alanine [extracellular]
   Genes: KLMA_80174

19321. symport: H+, L-alanine [e]=>[c]
   H+ [extracellular] + L-alanine [extracellular] => H+ [cytoplasm] + L-alanine [cytoplasm]
   Genes: KLMA_10394

19322. antiport: H+ vs L-alanine [e]<=>[c]
   L-alanine [cytoplasm] + H+ [extracellular] => H+ [cytoplasm] + L-alanine [extracellular]
   Genes: KLMA_40123

19323. symport: H+, L-alanine [e]=>[c]
   H+ [extracellular] + L-alanine [extracellular] => H+ [cytoplasm] + L-alanine [cytoplasm]
   Genes: KLMA_10071

19324. antiport: H+ vs L-alanine [e]<=>[c]
   L-alanine [cytoplasm] + H+ [extracellular] => H+ [cytoplasm] + L-alanine [extracellular]
   Genes: KLMA_60074

19325. symport: H+, L-alanine [e]=>[c]
   H+ [extracellular] + L-alanine [extracellular] => H+ [cytoplasm] + L-alanine [cytoplasm]
   Genes: KLMA_80054

19326. antiport: H+ vs L-alanine [e]<=>[c]
   L-alanine [cytoplasm] + H+ [extracellular] => H+ [cytoplasm] + L-alanine [extracellular]
   Genes: KLMA_10789

19327. symport: H+, L-alanine [e]=>[c]
   H+ [extracellular] + L-alanine [extracellular] => H+ [cytoplasm] + L-alanine [cytoplasm]
   Genes: KLMA_30509

19328. antiport: H+ vs L-alanine [e]<=>[c]
   L-alanine [cytoplasm] + H+ [extracellular] => H+ [cytoplasm] + L-alanine [extracellular]
   Genes: KLMA_10394

19329. symport: H+, L-alanine [e]=>[c]
   H+ [extracellular] + L-alanine [extracellular] => H+ [cytoplasm] + L-alanine [cytoplasm]
   Genes: KLMA_10107

19330. antiport: H+ vs L-alanine [e]<=>[c]
   L-alanine [cytoplasm] + H+ [extracellular] => H+ [cytoplasm] + L-alanine [extracellular]
   Genes: KLMA_10071

19331. symport: H+, L-alanine [e]=>[c]
   H+ [extracellular] + L-alanine [extracellular] => H+ [cytoplasm] + L-alanine [cytoplasm]
   Genes: KLMA_30073

19332. antiport: H+ vs L-alanine [e]<=>[c]
   L-alanine [cytoplasm] + H+ [extracellular] => H+ [cytoplasm] + L-alanine [extracellular]
   Genes: KLMA_80054

19333. symport: H+, L-alanine [e]=>[c]
   H+ [extracellular] + L-alanine [extracellular] => H+ [cytoplasm] + L-alanine [cytoplasm]
   Genes: KLMA_70214

19334. antiport: H+ vs L-alanine [e]<=>[c]
   L-alanine [cytoplasm] + H+ [extracellular] => H+ [cytoplasm] + L-alanine [extracellular]
   Genes: KLMA_20366

19335. symport: H+, L-alanine [e]=>[c]
   H+ [extracellular] + L-alanine [extracellular] => H+ [cytoplasm] + L-alanine [cytoplasm]
   Genes: KLMA_80416

19336. antiport: H+ vs L-alanine [e]<=>[c]
   L-alanine [cytoplasm] + H+ [extracellular] => H+ [cytoplasm] + L-alanine [extracellular]
   Genes: KLMA_30073

19337. symport: H+, L-alanine [e]=>[c]
   H+ [extracellular] + L-alanine [extracellular] => H+ [cytoplasm] + L-alanine [cytoplasm]
   Genes: KLMA_30017

19338. symport: H+, L-alanine [e]=>[c]
   H+ [extracellular] + L-alanine [extracellular] => H+ [cytoplasm] + L-alanine [cytoplasm]
   Genes: KLMA_60221

19339. symport: H+, L-alanine [e]=>[c]
   H+ [extracellular] + L-alanine [extracellular] => H+ [cytoplasm] + L-alanine [cytoplasm]
   Genes: KLMA_50232

19340. symport: H+, L-alanine [e]=>[c]
   H+ [extracellular] + L-alanine [extracellular] => H+ [cytoplasm] + L-alanine [cytoplasm]
   Genes: KLMA_30352

19341. symport: H+, L-alanine [e]=>[c]
   H+ [extracellular] + L-alanine [extracellular] => H+ [cytoplasm] + L-alanine [cytoplasm]
   Genes: KLMA_50507

19342. symport: H+, L-alanine [e]=>[c]
   H+ [extracellular] + L-alanine [extracellular] => H+ [cytoplasm] + L-alanine [cytoplasm]
   Genes: KLMA_10532

19343. symport: H+, L-alanine [e]=>[c]
   H+ [extracellular] + L-alanine [extracellular] => H+ [cytoplasm] + L-alanine [cytoplasm]
   Genes: KLMA_10386

19344. symport: H+, L-alanine [e]=>[c]
   H+ [extracellular] + L-alanine [extracellular] => H+ [cytoplasm] + L-alanine [cytoplasm]
   Genes: KLMA_70384

19345. symport: H+, L-alanine [e]=>[c]
   H+ [extracellular] + L-alanine [extracellular] => H+ [cytoplasm] + L-alanine [cytoplasm]
   Genes: KLMA_80006

19346. symport: H+, L-alanine [e]=>[c]
   H+ [extracellular] + L-alanine [extracellular] => H+ [cytoplasm] + L-alanine [cytoplasm]
   Genes: KLMA_10102

19347. symport: H+, L-alanine [e]=>[c]
   H+ [extracellular] + L-alanine [extracellular] => H+ [cytoplasm] + L-alanine [cytoplasm]
   Genes: KLMA_80007

19348. symport: H+, L-alanine [e]=>[c]
   H+ [extracellular] + L-alanine [extracellular] => H+ [cytoplasm] + L-alanine [cytoplasm]
   Genes: KLMA_60557

19349. symport: H+, L-alanine [e]=>[c]
   H+ [extracellular] + L-alanine [extracellular] => H+ [cytoplasm] + L-alanine [cytoplasm]
   Genes: KLMA_70424

19350. symport: H+, L-alanine [e]=>[c]
   H+ [extracellular] + L-alanine [extracellular] => H+ [cytoplasm] + L-alanine [cytoplasm]
   Genes: KLMA_80233

19351. symport: H+, L-alanine [e]=>[c]
   H+ [extracellular] + L-alanine [extracellular] => H+ [cytoplasm] + L-alanine [cytoplasm]
   Genes: KLMA_70152

19352. symport: H+, L-alanine [e]=>[c]
   H+ [extracellular] + L-alanine [extracellular] => H+ [cytoplasm] + L-alanine [cytoplasm]
   Genes: KLMA_80122

19353. symport: H+, L-alanine [e]=>[c]
   H+ [extracellular] + L-alanine [extracellular] => H+ [cytoplasm] + L-alanine [cytoplasm]
   Genes: KLMA_40123

19354. symport: H+, L-alanine [e]=>[c]
   H+ [extracellular] + L-alanine [extracellular] => H+ [cytoplasm] + L-alanine [cytoplasm]
   Genes: KLMA_10005

19355. antiport: H+ vs L-alanine [e]<=>[c]
   H+ [cytoplasm] + L-alanine [extracellular] => L-alanine [cytoplasm] + H+ [extracellular]
   Genes: KLMA_80416

19356. antiport: H+ vs L-alanine [e]<=>[c]
   H+ [cytoplasm] + L-alanine [extracellular] => L-alanine [cytoplasm] + H+ [extracellular]
   Genes: KLMA_50233

19357. antiport: H+ vs L-alanine [e]<=>[c]
   H+ [cytoplasm] + L-alanine [extracellular] => L-alanine [cytoplasm] + H+ [extracellular]
   Genes: KLMA_50232

19358. antiport: H+ vs L-alanine [e]<=>[c]
   H+ [cytoplasm] + L-alanine [extracellular] => L-alanine [cytoplasm] + H+ [extracellular]
   Genes: KLMA_10532

19359. antiport: H+ vs L-alanine [e]<=>[c]
   H+ [cytoplasm] + L-alanine [extracellular] => L-alanine [cytoplasm] + H+ [extracellular]
   Genes: KLMA_80174

19360. antiport: H+ vs L-alanine [e]<=>[c]
   H+ [cytoplasm] + L-alanine [extracellular] => L-alanine [cytoplasm] + H+ [extracellular]
   Genes: KLMA_40123

19361. antiport: H+ vs L-alanine [e]<=>[c]
   H+ [cytoplasm] + L-alanine [extracellular] => L-alanine [cytoplasm] + H+ [extracellular]
   Genes: KLMA_60074

19362. antiport: H+ vs L-alanine [e]<=>[c]
   H+ [cytoplasm] + L-alanine [extracellular] => L-alanine [cytoplasm] + H+ [extracellular]
   Genes: KLMA_10789

19363. antiport: H+ vs L-alanine [e]<=>[c]
   H+ [cytoplasm] + L-alanine [extracellular] => L-alanine [cytoplasm] + H+ [extracellular]
   Genes: KLMA_10394

19364. antiport: H+ vs L-alanine [e]<=>[c]
   H+ [cytoplasm] + L-alanine [extracellular] => L-alanine [cytoplasm] + H+ [extracellular]
   Genes: KLMA_10071

19365. antiport: H+ vs L-alanine [e]<=>[c]
   H+ [cytoplasm] + L-alanine [extracellular] => L-alanine [cytoplasm] + H+ [extracellular]
   Genes: KLMA_80054

19366. antiport: H+ vs L-alanine [e]<=>[c]
   H+ [cytoplasm] + L-alanine [extracellular] => L-alanine [cytoplasm] + H+ [extracellular]
   Genes: KLMA_20366

19367. antiport: H+ vs L-alanine [e]<=>[c]
   H+ [cytoplasm] + L-alanine [extracellular] => L-alanine [cytoplasm] + H+ [extracellular]
   Genes: KLMA_30073

19368. symport: H+, L-arabinose [e]<=>[c]
   H+ [extracellular] + L-arabinose [extracellular] => H+ [cytoplasm] + L-arabinose [cytoplasm]
   Genes: KLMA_50362

19369. symport: H+, L-arabinose [e]<=>[c]
   H+ [cytoplasm] + L-arabinose [cytoplasm] => H+ [extracellular] + L-arabinose [extracellular]
   Genes: KLMA_50362

19370. symport: H+, L-arabinose [e]<=>[c]
   H+ [extracellular] + L-arabinose [extracellular] => H+ [cytoplasm] + L-arabinose [cytoplasm]
   Genes: KLMA_20402

19371. symport: H+, L-arabinose [e]<=>[c]
   H+ [cytoplasm] + L-arabinose [cytoplasm] => H+ [extracellular] + L-arabinose [extracellular]
   Genes: KLMA_20402

19372. symport: H+, L-arabinose [e]<=>[c]
   H+ [extracellular] + L-arabinose [extracellular] => H+ [cytoplasm] + L-arabinose [cytoplasm]
   Genes: KLMA_20580

19373. symport: H+, L-arabinose [e]<=>[c]
   H+ [cytoplasm] + L-arabinose [cytoplasm] => H+ [extracellular] + L-arabinose [extracellular]
   Genes: KLMA_20580

19374. symport: H+, L-arabinose [e]<=>[c]
   H+ [extracellular] + L-arabinose [extracellular] => H+ [cytoplasm] + L-arabinose [cytoplasm]
   Genes: KLMA_70050

19375. symport: H+, L-arabinose [e]<=>[c]
   H+ [cytoplasm] + L-arabinose [cytoplasm] => H+ [extracellular] + L-arabinose [extracellular]
   Genes: KLMA_70050

19376. symport: H+, L-arabinose [e]<=>[c]
   H+ [extracellular] + L-arabinose [extracellular] => H+ [cytoplasm] + L-arabinose [cytoplasm]
   Genes: KLMA_20830

19377. symport: H+, L-arabinose [e]<=>[c]
   H+ [cytoplasm] + L-arabinose [cytoplasm] => H+ [extracellular] + L-arabinose [extracellular]
   Genes: KLMA_20830

19378. symport: H+, L-arabinose [e]<=>[c]
   H+ [extracellular] + L-arabinose [extracellular] => H+ [cytoplasm] + L-arabinose [cytoplasm]
   Genes: KLMA_30010

19379. symport: H+, L-arabinose [e]<=>[c]
   H+ [cytoplasm] + L-arabinose [cytoplasm] => H+ [extracellular] + L-arabinose [extracellular]
   Genes: KLMA_30010

19380. symport: H+, L-arabinose [e]<=>[c]
   H+ [extracellular] + L-arabinose [extracellular] => H+ [cytoplasm] + L-arabinose [cytoplasm]
   Genes: KLMA_30728

19381. symport: H+, L-arabinose [e]<=>[c]
   H+ [cytoplasm] + L-arabinose [cytoplasm] => H+ [extracellular] + L-arabinose [extracellular]
   Genes: KLMA_30728

19382. symport: H+, L-arabinose [e]<=>[c]
   H+ [extracellular] + L-arabinose [extracellular] => H+ [cytoplasm] + L-arabinose [cytoplasm]
   Genes: KLMA_80005

19383. symport: H+, L-arabinose [e]<=>[c]
   H+ [cytoplasm] + L-arabinose [cytoplasm] => H+ [extracellular] + L-arabinose [extracellular]
   Genes: KLMA_80005

19384. symport: H+, L-arabinose [e]<=>[c]
   H+ [extracellular] + L-arabinose [extracellular] => H+ [cytoplasm] + L-arabinose [cytoplasm]
   Genes: KLMA_20638

19385. symport: H+, L-arabinose [e]<=>[c]
   H+ [cytoplasm] + L-arabinose [cytoplasm] => H+ [extracellular] + L-arabinose [extracellular]
   Genes: KLMA_20638

19386. symport: H+, L-arabinose [e]<=>[c]
   H+ [extracellular] + L-arabinose [extracellular] => H+ [cytoplasm] + L-arabinose [cytoplasm]
   Genes: KLMA_50363

19387. symport: H+, L-arabinose [e]<=>[c]
   H+ [cytoplasm] + L-arabinose [cytoplasm] => H+ [extracellular] + L-arabinose [extracellular]
   Genes: KLMA_50363

19388. symport: H+, L-arabinose [e]<=>[c]
   H+ [extracellular] + L-arabinose [extracellular] => H+ [cytoplasm] + L-arabinose [cytoplasm]
   Genes: KLMA_10545

19389. symport: H+, L-arabinose [e]<=>[c]
   H+ [cytoplasm] + L-arabinose [cytoplasm] => H+ [extracellular] + L-arabinose [extracellular]
   Genes: KLMA_10545

19390. symport: H+, L-arabinose [e]<=>[c]
   H+ [extracellular] + L-arabinose [extracellular] => H+ [cytoplasm] + L-arabinose [cytoplasm]
   Genes: KLMA_50364

19391. symport: H+, L-arabinose [e]<=>[c]
   H+ [cytoplasm] + L-arabinose [cytoplasm] => H+ [extracellular] + L-arabinose [extracellular]
   Genes: KLMA_50364

19392. symport: H+, L-arabinose [e]<=>[c]
   H+ [extracellular] + L-arabinose [extracellular] => H+ [cytoplasm] + L-arabinose [cytoplasm]
   Genes: KLMA_60507

19393. symport: H+, L-arabinose [e]<=>[c]
   H+ [cytoplasm] + L-arabinose [cytoplasm] => H+ [extracellular] + L-arabinose [extracellular]
   Genes: KLMA_60507

19394. symport: H+, L-arabinose [e]<=>[c]
   H+ [extracellular] + L-arabinose [extracellular] => H+ [cytoplasm] + L-arabinose [cytoplasm]
   Genes: KLMA_30607

19395. symport: H+, L-arabinose [e]<=>[c]
   H+ [cytoplasm] + L-arabinose [cytoplasm] => H+ [extracellular] + L-arabinose [extracellular]
   Genes: KLMA_30607

19396. symport: H+, L-arabinose [e]<=>[c]
   H+ [extracellular] + L-arabinose [extracellular] => H+ [cytoplasm] + L-arabinose [cytoplasm]
   Genes: KLMA_60180

19397. symport: H+, L-arabinose [e]<=>[c]
   H+ [cytoplasm] + L-arabinose [cytoplasm] => H+ [extracellular] + L-arabinose [extracellular]
   Genes: KLMA_60180

19398. symport: H+, L-arabinose [e]<=>[c]
   H+ [extracellular] + L-arabinose [extracellular] => H+ [cytoplasm] + L-arabinose [cytoplasm]
   Genes: KLMA_70145

19399. symport: H+, L-arabinose [e]<=>[c]
   H+ [cytoplasm] + L-arabinose [cytoplasm] => H+ [extracellular] + L-arabinose [extracellular]
   Genes: KLMA_70145

19400. symport: H+, L-arabinose [e]<=>[c]
   H+ [extracellular] + L-arabinose [extracellular] => H+ [cytoplasm] + L-arabinose [cytoplasm]
   Genes: KLMA_80101

19401. symport: H+, L-arabinose [e]<=>[c]
   H+ [cytoplasm] + L-arabinose [cytoplasm] => H+ [extracellular] + L-arabinose [extracellular]
   Genes: KLMA_80101

19402. symport: H+, L-arabinose [e]<=>[c]
   H+ [extracellular] + L-arabinose [extracellular] => H+ [cytoplasm] + L-arabinose [cytoplasm]
   Genes: KLMA_10546

19403. symport: H+, L-arabinose [e]<=>[c]
   H+ [cytoplasm] + L-arabinose [cytoplasm] => H+ [extracellular] + L-arabinose [extracellular]
   Genes: KLMA_10546

19404. symport: H+, L-arabinose [e]<=>[c]
   H+ [extracellular] + L-arabinose [extracellular] => H+ [cytoplasm] + L-arabinose [cytoplasm]
   Genes: KLMA_10547

19405. symport: H+, L-arabinose [e]<=>[c]
   H+ [cytoplasm] + L-arabinose [cytoplasm] => H+ [extracellular] + L-arabinose [extracellular]
   Genes: KLMA_10547

19406. symport: H+, L-arabinose [e]<=>[c]
   H+ [extracellular] + L-arabinose [extracellular] => H+ [cytoplasm] + L-arabinose [cytoplasm]
   Genes: KLMA_50032

19407. symport: H+, L-arabinose [e]<=>[c]
   H+ [cytoplasm] + L-arabinose [cytoplasm] => H+ [extracellular] + L-arabinose [extracellular]
   Genes: KLMA_50032

19408. symport: H+, L-arabinose [e]<=>[c]
   H+ [extracellular] + L-arabinose [extracellular] => H+ [cytoplasm] + L-arabinose [cytoplasm]
   Genes: KLMA_80389

19409. symport: H+, L-arabinose [e]<=>[c]
   H+ [cytoplasm] + L-arabinose [cytoplasm] => H+ [extracellular] + L-arabinose [extracellular]
   Genes: KLMA_80389

19410. symport: H+, L-arabinose [e]<=>[c]
   H+ [extracellular] + L-arabinose [extracellular] => H+ [cytoplasm] + L-arabinose [cytoplasm]
   Genes: KLMA_70003

19411. symport: H+, L-arabinose [e]<=>[c]
   H+ [cytoplasm] + L-arabinose [cytoplasm] => H+ [extracellular] + L-arabinose [extracellular]
   Genes: KLMA_70003

19412. symport: H+, L-arabinose [e]<=>[c]
   H+ [extracellular] + L-arabinose [extracellular] => H+ [cytoplasm] + L-arabinose [cytoplasm]
   Genes: KLMA_80273

19413. symport: H+, L-arabinose [e]<=>[c]
   H+ [cytoplasm] + L-arabinose [cytoplasm] => H+ [extracellular] + L-arabinose [extracellular]
   Genes: KLMA_80273

19414. symport: H+, L-arabinose [e]<=>[c]
   H+ [extracellular] + L-arabinose [extracellular] => H+ [cytoplasm] + L-arabinose [cytoplasm]
   Genes: KLMA_50360

19415. symport: H+, L-arabinose [e]<=>[c]
   H+ [cytoplasm] + L-arabinose [cytoplasm] => H+ [extracellular] + L-arabinose [extracellular]
   Genes: KLMA_50360

19416. symport: H+, L-arabinose [e]<=>[c]
   H+ [extracellular] + L-arabinose [extracellular] => H+ [cytoplasm] + L-arabinose [cytoplasm]
   Genes: KLMA_50361

19417. symport: H+, L-arabinose [e]<=>[c]
   H+ [cytoplasm] + L-arabinose [cytoplasm] => H+ [extracellular] + L-arabinose [extracellular]
   Genes: KLMA_50361

19418. symport: H+, L-aspartate [e]=>[c]
   H+ [extracellular] + L-aspartate [extracellular] => H+ [cytoplasm] + L-aspartate [cytoplasm]
   Genes: KLMA_10102

19419. antiport: H+ vs L-aspartate [e]<=>[c]
   L-aspartate [cytoplasm] + H+ [extracellular] => H+ [cytoplasm] + L-aspartate [extracellular]
   Genes: KLMA_80174

19420. symport: H+, L-aspartate [e]=>[c]
   H+ [extracellular] + L-aspartate [extracellular] => H+ [cytoplasm] + L-aspartate [cytoplasm]
   Genes: KLMA_70152

19421. antiport: H+ vs L-aspartate [e]<=>[c]
   L-aspartate [cytoplasm] + H+ [extracellular] => H+ [cytoplasm] + L-aspartate [extracellular]
   Genes: KLMA_10789

19422. symport: H+, L-aspartate [e]=>[c]
   H+ [extracellular] + L-aspartate [extracellular] => H+ [cytoplasm] + L-aspartate [cytoplasm]
   Genes: KLMA_80122

19423. antiport: H+ vs L-aspartate [e]<=>[c]
   L-aspartate [cytoplasm] + H+ [extracellular] => H+ [cytoplasm] + L-aspartate [extracellular]
   Genes: KLMA_20366

19424. antiport: H+ vs L-aspartate [e]<=>[c]
   H+ [cytoplasm] + L-aspartate [extracellular] => L-aspartate [cytoplasm] + H+ [extracellular]
   Genes: KLMA_80174

19425. antiport: H+ vs L-aspartate [e]<=>[c]
   L-aspartate [cytoplasm] + H+ [extracellular] => H+ [cytoplasm] + L-aspartate [extracellular]
   Genes: KLMA_30073

19426. antiport: H+ vs L-aspartate [e]<=>[c]
   H+ [cytoplasm] + L-aspartate [extracellular] => L-aspartate [cytoplasm] + H+ [extracellular]
   Genes: KLMA_10789

19427. antiport: H+ vs L-aspartate [e]<=>[c]
   L-aspartate [cytoplasm] + H+ [extracellular] => H+ [cytoplasm] + L-aspartate [extracellular]
   Genes: KLMA_80416

19428. antiport: H+ vs L-aspartate [e]<=>[c]
   H+ [cytoplasm] + L-aspartate [extracellular] => L-aspartate [cytoplasm] + H+ [extracellular]
   Genes: KLMA_20366

19429. antiport: H+ vs L-aspartate [e]<=>[c]
   L-aspartate [cytoplasm] + H+ [extracellular] => H+ [cytoplasm] + L-aspartate [extracellular]
   Genes: KLMA_50233

19430. antiport: H+ vs L-aspartate [e]<=>[c]
   H+ [cytoplasm] + L-aspartate [extracellular] => L-aspartate [cytoplasm] + H+ [extracellular]
   Genes: KLMA_30073

19431. diffusion: L-aspartate [c]=>[e]
   L-aspartate [cytoplasm] => L-aspartate [extracellular]
   Genes: KLMA_40152

19432. antiport: H+ vs L-aspartate [e]<=>[c]
   H+ [cytoplasm] + L-aspartate [extracellular] => L-aspartate [cytoplasm] + H+ [extracellular]
   Genes: KLMA_80416

19433. diffusion: L-aspartate [c]=>[e]
   L-aspartate [cytoplasm] => L-aspartate [extracellular]
   Genes: KLMA_10689

19434. antiport: H+ vs L-aspartate [e]<=>[c]
   H+ [cytoplasm] + L-aspartate [extracellular] => L-aspartate [cytoplasm] + H+ [extracellular]
   Genes: KLMA_50233

19435. diffusion: L-aspartate [c]=>[e]
   L-aspartate [cytoplasm] => L-aspartate [extracellular]
   Genes: KLMA_50112

19436. diffusion: L-aspartate [e]<=>[c]
   L-aspartate [extracellular] => L-aspartate [cytoplasm]
   Genes: KLMA_20691

19437. diffusion: L-aspartate [c]=>[e]
   L-aspartate [cytoplasm] => L-aspartate [extracellular]
   Genes: KLMA_70218

19438. diffusion: L-aspartate [e]<=>[c]
   L-aspartate [extracellular] => L-aspartate [cytoplasm]
   Genes: KLMA_60040

19439. diffusion: L-aspartate [c]=>[e]
   L-aspartate [cytoplasm] => L-aspartate [extracellular]
   Genes: KLMA_10527

19440. diffusion: L-aspartate [e]<=>[c]
   L-aspartate [extracellular] => L-aspartate [cytoplasm]
   Genes: KLMA_20459

19441. diffusion: L-aspartate [c]=>[e]
   L-aspartate [cytoplasm] => L-aspartate [extracellular]
   Genes: KLMA_80235

19442. diffusion: L-aspartate [e]<=>[c]
   L-aspartate [extracellular] => L-aspartate [cytoplasm]
   Genes: KLMA_80367

19443. diffusion: L-aspartate [e]<=>[c]
   L-aspartate [cytoplasm] => L-aspartate [extracellular]
   Genes: KLMA_20691

19444. diffusion: L-aspartate [e]<=>[c]
   L-aspartate [extracellular] => L-aspartate [cytoplasm]
   Genes: KLMA_50592

19445. diffusion: L-aspartate [e]<=>[c]
   L-aspartate [cytoplasm] => L-aspartate [extracellular]
   Genes: KLMA_60040

19446. diffusion: L-aspartate [e]<=>[c]
   L-aspartate [extracellular] => L-aspartate [cytoplasm]
   Genes: KLMA_10712

19447. diffusion: L-aspartate [e]<=>[c]
   L-aspartate [cytoplasm] => L-aspartate [extracellular]
   Genes: KLMA_20459

19448. diffusion: L-aspartate [e]<=>[c]
   L-aspartate [extracellular] => L-aspartate [cytoplasm]
   Genes: KLMA_50274

19449. diffusion: L-aspartate [e]<=>[c]
   L-aspartate [cytoplasm] => L-aspartate [extracellular]
   Genes: KLMA_80367

Subsystem: Transport